Alanine and Aspartate Metabolism in Bacteroides thetaiotaomicron
Subsystem of Bacteroides thetaiotaomicron VPI-5482 (mmundy42/cobrababel), a genome-scale metabolic model of Bacteroides thetaiotaomicron. It holds 10 reactions and 20 genes.
The model file names no subsystems; reactions are grouped by the subsystem or pathway that their identifiers have in BiGG, VMH, KEGG or MetaCyc, so a group may be only a fragment of its pathway.

1. Alanine dehydrogenase (EC 1.4.1.1)
   L-alanine + H2O + NAD+ <=> H+ + NADH + Ammonium + pyruvate  (cytosol)
   Genes: 6666666.58896.peg.1655

2. alanine racemase, EC 5.1.1.1
   L-alanine <=> D-alanine  (cytosol)
   Genes: 6666666.58896.peg.4370

3. D-alanine--D-alanine ligase (EC 6.3.2.4)
   2 D-alanine + ATP => ADP + D-Alanyl-D-alanine + H+ + phosphate  (cytosol)
   Genes: 6666666.58896.peg.3960

4. argininosuccinate synthase, reversible, EC 6.3.4.5
   L-aspartate(1-) + ATP + L-citrulline <=> AMP + N(omega)-(L-Arginino)succinate + H+ + Diphosphate  (cytosol)
   Genes: 6666666.58896.peg.4010

5. asparagine synthase (glutamine-hydrolysing), EC 6.3.5.4
   L-aspartate(1-) + ATP + L-glutamine + H2O => AMP + L-asparagine + L-glutamate(1-) + H+ + Diphosphate  (cytosol)
   Genes: 6666666.58896.peg.579

6. L-Asparagine amidohydrolase Alanine and aspartate metabolism / Cyanoamino acid metabolism / Nitrogen metabolism EC:3.5.1.1 EC:3.5.1.38
   L-asparagine + H2O => L-aspartate(1-) + Ammonium  (cytosol)
   Genes: 6666666.58896.peg.2571 or 226186.12.peg.2805 or 6666666.58896.peg.552

7. asparagine synthetase, EC 6.3.1.1
   L-aspartate(1-) + ATP + Ammonium => AMP + L-asparagine + H+ + Diphosphate  (cytosol)
   Genes: 6666666.58896.peg.2287

8. L-aspartate oxidase, EC 1.4.3.16
   L-aspartate(1-) + H2O + O2 => Hydrogen peroxide + Ammonium + Oxaloacetate  (cytosol)
   Genes: 6666666.58896.peg.3402

9. aspartate transaminase, EC 2.6.1.1
   2-Oxoglutarate + L-aspartate(1-) <=> L-glutamate(1-) + Oxaloacetate  (cytosol)
   Genes: 226186.12.peg.1509 or 226186.12.peg.2476 or 6666666.58896.peg.3607 or 6666666.58896.peg.3967 or 226186.12.peg.4001 or 6666666.58896.peg.701

10. L-aspartase, EC 4.3.1.1
   L-aspartate(1-) => Fumarate + Ammonium  (cytosol)
   Genes: 6666666.58896.peg.1462 or 6666666.58896.peg.2033 or 226186.12.peg.2463 or 6666666.58896.peg.2946